bin31_SPAdes_re-assembly_contigs.fa_assembly.RAST.mdl (vicru93/Community-scale-metabolic-modelling-in-AD): Streptomycin biosynthesis
Organism: an organism or community that the file does not name
5 reactions and 12 genes.
The model file names no subsystems; reactions are grouped by the subsystem or pathway that their identifiers have in BiGG, VMH, KEGG or MetaCyc, so a group may be only a fragment of its pathway.

1. myo-Inositol:NAD+ 2-oxidoreductase, EC 1.1.1.18
   NAD + L-Inositol ⇌ NADH + H+ + 2-Inosose  (cytosol)
   Genes: bin31_SPAdes_re-assembly_contigs.fa_assembly.RAST.CDS.378 and bin31_SPAdes_re-assembly_contigs.fa_assembly.RAST.CDS.2072_mRNA and bin31_SPAdes_re-assembly_contigs.fa_assembly.RAST.CDS.378_mRNA and bin31_SPAdes_re-assembly_contigs.fa_assembly.RAST.CDS.2072

2. dTTP:alpha-D-glucose-1-phosphate thymidylyltransferase, EC 2.7.7.24
   Glucose-1-phosphate + TTP → PPi + dTDPglucose  (cytosol)
   Genes: bin31_SPAdes_re-assembly_contigs.fa_assembly.RAST.CDS.2176 and bin31_SPAdes_re-assembly_contigs.fa_assembly.RAST.CDS.2176_mRNA

3. dTDPglucose 4,6-hydro-lyase, EC 4.2.1.46
   dTDPglucose → H2O + dTDP-4-oxo-6-deoxy-D-glucose  (cytosol)
   Genes: bin31_SPAdes_re-assembly_contigs.fa_assembly.RAST.CDS.2177_mRNA and bin31_SPAdes_re-assembly_contigs.fa_assembly.RAST.CDS.2177

4. dTDP-4-dehydro-6-deoxy-D-glucose 3,5-epimerase, EC 5.1.3.13
   dTDP-4-oxo-6-deoxy-D-glucose ⇌ dTDP-4-oxo-L-rhamnose  (cytosol)
   Genes: bin31_SPAdes_re-assembly_contigs.fa_assembly.RAST.CDS.903_mRNA and bin31_SPAdes_re-assembly_contigs.fa_assembly.RAST.CDS.903

5. dTDP-6-deoxy-L-mannose:NADP+ 4-oxidoreductase, EC 1.1.1.133
   NADP + dTDP-rhamnose ⇌ NADPH + H+ + dTDP-4-oxo-L-rhamnose  (cytosol)
   Genes: bin31_SPAdes_re-assembly_contigs.fa_assembly.RAST.CDS.2223_mRNA and bin31_SPAdes_re-assembly_contigs.fa_assembly.RAST.CDS.2223